1196174.3 (emmamglass/PATHGENN): Nitrogen metabolism
Organism: Listeria monocytogenes serotype 4b str. 02-6679
4 reactions and 7 genes.
The model file names no subsystems; reactions are grouped by the subsystem or pathway that their identifiers have in BiGG, VMH, KEGG or MetaCyc, so a group may be only a fragment of its pathway.
Identifiers like lmp:MUO_09420 are KEGG genes, often of other species, which seem to stand in for this genome's matching genes.

reaction | equation | compartment | EC | gene rule | PMID
ATP:carbamate phosphotransferase | Carbamate + ATP <-> ADP + Carbamoylphosphate | cytosol | 2.7.2.2 | haxi:HAALTHF_04080n or lmp:MUO_09420 or lmf:LMOf2365_1864 or lmf:LMOf2365_0048 | -
ethylnitronate:oxygen 2-oxidoreductase (nitrite-forming) | Ethylnitronate + O2 + H+ + FMNH2 <-> H2O + FMN + Acetaldehyde + Nitrite | cytosol | 1.13.12.16 | amic:Ami3637_09295 | -
ammonium-hydroxide:NADP+ oxidoreductase | Nitrite + 3 NADH + 4 H+ -> NH4OH + H2O + 3 NAD | cytosol | 1.7.1.4 | tma:TM0754 | -
reduced ferredoxin:dinitrogen oxidoreductase (ATP-hydrolysing) | N2 + 16 H2O + 16 ATP + 8 Reducedferredoxin <-> 16 ADP + 16 Phosphate + 2 NH3 + 6 H+ + 8 Oxidizedferredoxin + H2 | cytosol | 1.18.6.1 | cad:Curi_c03680 | -

Genes: tma:TM0754, haxi:HAALTHF_04080n, lmp:MUO_09420, lmf:LMOf2365_1864, lmf:LMOf2365_0048, amic:Ami3637_09295, cad:Curi_c03680